One subsystem of Pseudomonas_aeruginosa_H5708_SEED_model (liaochen1988/Source_code_for_Pseudomonas_Metabolomics_Paper), a genome-scale metabolic model of Pseudomonas aeruginosa: 5 reactions and 6 genes.
The model file names no subsystems; reactions are grouped by the subsystem or pathway that their identifiers have in BiGG, VMH, KEGG or MetaCyc, so a group may be only a fragment of its pathway.

- ATP + Acetate ⇌ ADP + Acetylphosphate in the cytosol_0. ATP:acetate phosphotransferase (EC 2.7.2.1, 2.7.2.15), encoded by fig|287.6619.peg.4392.
- Phosphate + Acetyl-CoA ⇌ CoA + Acetylphosphate in the cytosol_0. acetyl CoA phosphate acetyltransferase (EC 2.3.1.8), encoded by fig|287.6619.peg.4393.
- Phosphate + Sulfoacetaldehyde ⇌ Sulfite + Acetylphosphate in the cytosol_0. acetyl phosphate sulfite S acetyltransferase acyl phosphate hydrolysing 2 oxoethyl forming (EC 2.3.3.15), encoded by fig|287.6619.peg.4431.
- L-Arginine + Taurine ⇌ Ornithine + Taurocyamine in the cytosol_0. L-arginine:taurine amidinotransferase (EC 2.1.4.1), encoded by fig|287.6619.peg.2217.
- O2 + 2-Oxoglutarate + Taurine → CO2 + Succinate + Sulfite + Aminoacetaldehyde in the cytosol_0. Taurine, 2-oxoglutarate:O2 oxidoreductase (sulfite-forming) (EC 1.14.11.17), encoded by fig|287.6619.peg.2820 or fig|287.6619.peg.1058.

Subsystem: Taurine and hypotaurine metabolism